469618.10 (emmamglass/Bacterial_Pathogens_GENRE_Database): Pentose phosphate pathway
Organism: Fusobacterium varium ATCC 27725
18 reactions and 29 genes.
The model file names no subsystems; reactions are grouped by the subsystem or pathway that their identifiers have in BiGG, VMH, KEGG or MetaCyc, so a group may be only a fragment of its pathway.
Gene identifiers with a prefix, such as ful:C4N20_03520, appear to be sequence matches in KEGG and can belong to other species.

1. ATP:(R)-glycerate 2-phosphotransferase, EC 2.7.1.-, 2.7.1.165, 2.7.1.31
   ATP + Glycerate <-> ADP + 2-Phospho-D-glycerate + H+  (cytosol)
   Genes: ful:C4N20_03520

2. 2-Dehydro-3-Deoxy-D-Gluconate-6-Phosphate D-Glyceraldehyde-3-Phosphate-Lyase, EC 4.1.2.-, 4.1.2.14
   2-Keto-3-deoxy-6-phosphogluconate <-> Pyruvate + Glyceraldehyde3-phosphate  (cytosol)
   Genes: fva:FV113G1_30070 or ful:C4N20_09235 or fva:FV113G1_10180

3. Transketolase, EC 2.2.1.1
   D-Xylulose5-phosphate + alpha-D-Ribose 5-phosphate <-> Sedoheptulose7-phosphate + Glyceraldehyde3-phosphate  (cytosol)
   Genes: fva:FV113G1_02540 or apv:Apar_0129 or fva:FV113G1_02530

4. D-Fructose 6-phosphate:D-glyceraldehyde-3-phosphate glycolaldehyde transferase, EC 2.2.1.1
   D-Xylulose5-phosphate + D-Erythrose4-phosphate <-> 6-O-phosphonato-beta-D-fructofuranose + Glyceraldehyde3-phosphate  (cytosol)
   Genes: fva:FV113G1_02540 or apv:Apar_0129 or fva:FV113G1_02530

5. 2-Deoxy-D-Ribose-5-Phosphate Acetaldehyde-Lyase (D-Glyceraldehyde-3-Phosphate-Forming), EC 4.1.2.4
   deoxyribose-5-phosphate <-> Acetaldehyde + Glyceraldehyde3-phosphate  (cytosol)
   Genes: ful:C4N20_07565

6. D-Arabino-Hex-3-Ulose-6-Phosphate Isomerase, EC 5.3.1.27
   D-arabino-6-Phospho-hex-3-ulose <-> 6-O-phosphonato-beta-D-fructofuranose  (cytosol)
   Genes: mfv:Mfer_1158

7. D-Gluconate:Nadp+ 2-Oxidoreductase, EC 1.1.1.215
   GLCN + NADP <-> 2-Dehydro-D-gluconate + NADPH + H+  (cytosol)
   Genes: halu:HUG12_08345

8. Ribokinase, EC 2.7.1.15
   D-Ribose + ATP <-> ADP + H+ + ribose-5-phosphate  (cytosol)
   Genes: sfr:Sfri_3407 or mbj:KQ51_01759 or pbt:ING2E5B_0097 or fva:FV113G1_19610 or pvg:CRN77_11395 or cfq:C2U38_13425

9. 5-phosphoribose isomerase, EC 5.3.1.6
   ribose-5-phosphate <-> D-Ribulose5-phosphate  (cytosol)
   Genes: ful:C4N20_14870 or pcay:FRD00_24375

10. Phosphogluconate Dehydrogenase (Decarboxylating), EC 1.1.1.351, 1.1.1.44
   NADP + 6-Phospho-D-gluconate <-> NADPH + CO2 + D-Ribulose5-phosphate  (cytosol)
   Genes: snu:SPNA45_01674

11. Erythrose-4-Phosphate Epimerase, EC 5.1.3.1
   D-Ribulose5-phosphate <-> D-Xylulose5-phosphate  (cytosol)
   Genes: fva:FV113G1_12460

12. 5-phosphoribose pyrophosphorylase, EC 2.7.6.1
   ATP + ribose-5-phosphate <-> AMP + H+ + PRPP  (cytosol)
   Genes: ful:C4N20_09045

13. D-glucose:ubiquinone oxidoreductase, EC 1.1.5.2
   Q + ALPHA-D-GLUCOSE <-> Gluconolactone + QH2  (cytosol)
   Genes: cko:CKO_00439

14. Phosphoglucomutase, EC 5.4.2.2, 5.4.2.7
   Ribose 1-phosphate <-> alpha-D-Ribose 5-phosphate  (cytosol)
   Genes: fva:FV113G1_32870 or fva:FV113G1_24200 or scou:SCORR_v1c07590

15. 2-Deoxy-D-ribose 1-phosphate 1,5-phosphomutase, EC 5.4.2.7
   deoxyribose-1-phosphate <-> deoxyribose-5-phosphate  (cytosol)
   Genes: fva:FV113G1_32870

16. Deoxyribokinase, EC 2.7.1.15
   ADP + H+ + deoxyribose-5-phosphate <-> Thyminose + ATP  (cytosol)
   Genes: sfr:Sfri_3407 or mbj:KQ51_01759 or pbt:ING2E5B_0097 or fva:FV113G1_19610 or pvg:CRN77_11395 or cfq:C2U38_13425

17. Gluconokinase, EC 2.7.1.12
   ATP + GLCN <-> 6-Phospho-D-gluconate + ADP + H+  (cytosol)
   Genes: pstu:UIB01_10980 or psj:PSJM300_09350

18. ATP:2-dehydro-3-deoxy-D-gluconate 6-phosphotransferase, EC 2.7.1.45
   ATP + 2-keto-3-deoxygluconate <-> ADP + H+ + 2-Dehydro-3-deoxy-D-galactonate 6-phosphate  (cytosol)
   Genes: ful:C4N20_11190 or llp:GH975_03455